Cardiolipin Biosynthesis CL(18:0/20:3(11Z,14Z,17Z)/18:0/22:5(7Z,10Z,13Z,16Z,19Z)) (SMP0213230)

Organism: Homo sapiens
Category: Metabolite Pathway / Metabolic

Metabolites
Dihydroxyacetone phosphate

Description
Cardiolipin (CL) is an important component of the inner mitochondrial membrane where it constitutes about 20% of the total lipid composition. It is essential for the optimal function of numerous enzymes that are involved in mitochondrial energy metabolism (Wikipedia). Cardiolipin biosynthesis occurs mainly in the mitochondria, but there also exists an alternative synthesis route for CDP-diacylglycerol that takes place in the endoplasmic reticulum. This second route may supplement this pathway. All membrane-localized enzymes are coloured dark green in the image. First, dihydroxyacetone phosphate (or glycerone phosphate) from glycolysis is used by the cytosolic enzyme glycerol-3-phosphate dehydrogenase [NAD(+)] to synthesize sn-glycerol 3-phosphate. Second, the mitochondrial outer membrane enzyme glycerol-3-phosphate acyltransferase esterifies an acyl-group to the sn-1 position of sn-glycerol 3-phosphate to form 1-acyl-sn-glycerol 3-phosphate (lysophosphatidic acid or LPA). Third, the enzyme 1-acyl-sn-glycerol-3-phosphate acyltransferase converts LPA into phosphatidic acid (PA or 1,2-diacyl-sn-glycerol 3-phosphate) by esterifying an acyl-group to the sn-2 position of the glycerol backbone. PA is then transferred to the inner mitochondrial membrane to continue cardiolipin synthesis. Fourth, magnesium-dependent phosphatidate cytidylyltransferase catalyzes the conversion of PA into CDP-diacylglycerol. Fifth, CDP-diacylglycerol--glycerol-3-phosphate 3-phosphatidyltransferase synthesizes phosphatidylglycerophosphate (PGP). Sixth, phosphatidylglycerophosphatase and protein-tyrosine phosphatase dephosphorylates PGP to form phosphatidylglycerol (PG). Last, cardiolipin synthase catalyzes the synthesis of cardiolipin by transferring a phosphatidyl group from a second CDP-diacylglycerol to PG. It requires a divalent metal cation cofactor.

References
PMID 16678169, PMID 21173190, PMID 22409430, PMID 18238778, PMID 16460752